AGORA2 Escherichia coli 89 0511: Sulfur metabolism
Organism: Escherichia coli 89 0511
12 reactions and 21 genes.

reaction | equation | compartment | EC | gene rule | PMID
ACOASL: S-Alkyl-L-cysteine S-oxide alkyl-sulfenate-lyase | S-Alkyl-L-cysteine S-oxide ⇌ 2-aminoacrylic acid + Alkyl sulfenate | cytosol | - | BE19_RS07165 or WP_001302355.1 | -
H2O2OR: thiol-containing-reductant:hydroperoxide oxidoreductase | 2 Aryl thiol + Hydroperoxide ⇌ H2O + alcohol + Oxidized thiol-containing reductant (R-S-S-R) | cytosol | - | WP_000152320.1 or WP_001068682.1 | -
MPTGPH: S-Methyl-3-phospho-1-thio-D-glycerate phosphohydrolase | H2O + S-Methyl-3-phospho-1-thio-D-glycerate ⇌ H+ + S-Methyl-1-thio-D-glycerate + phosphate | cytosol | - | BE19_RS05665 or WP_000032691.1 | -
SACALDACT: Sulfoacetaldehyde acetyltransferase | phosphate + Sulfoacetaldehyde → Acetyl phosphate + H+ + Sulfite | cytosol | 2.3.3.15 | WP_001285914.1 or BE19_RS22650 | -
SULRi: sulfite reductase (NADPH2) | 5 H+ + 3 NADPH + Sulfite → 3 H2O + Hydrogen sulfide + 3 NADP+ | cytosol | 1.8.1.2 | 1005399.3.3475_14.peg or 1005399.3.3476_15.peg | -
TSULST: Thiosulfate thiol sulfurtransferase | 2 Reduced glutathione + thiosulfate(2-) ⇌ Oxidized glutathione + Hydrogen sulfide + Sulfite | cytosol | - | WP_000144581.1 | -
THSFST: Thiosulfate Sulfurtransferase | hydrogen cyanide + thiosulfate(2-) ⇌ H+ + Sulfite + thiocyanate | cytosol | 2.8.1.1 | BE19_RS05465 | -
SADT2: Sulfate adenyltransferase | ATP + GTP + H2O + sulfate → 5-adenylyl sulfate(2-) + GDP + phosphate + Diphosphate | cytosol | 2.7.7.4 | BE19_RS08490 and (BE19_RS08485 or WP_000372111.1) | -
TAUDO: Taurine dioxygenase | 2-Oxoglutarate + O2 + Taurine → Aminoacetaldehyde + CO2 + H+ + Sulfite + Succinate | cytosol | 1.14.11.17 | BE19_RS22475 | -
TFMO2: FMN-dependent monooxygenase taurine | Reduced FMN + O2 + Taurine → Aminoacetaldehyde + FMN + H2O + H+ + Sulfite | cytosol | - | BE19_RS19450 or WP_000055981.1 | -
PAAMOR: AMP,sulfite:thioredoxin-disulfide oxidoreductase(adenosine-5-phosphosulfate-forming) | H2O + Phosphoadenosine phosphosulfate + Reduced thioredoxin → AMP + 2 H+ + phosphate + Sulfite + Oxidized thioredoxin | cytosol | 1.8.4.10 | BE19_RS08435 and unknown gene | -
TRDRr: Thioredoxin reductase (EC 1.8.1.9) | H+ + NADPH + Oxidized thioredoxin ⇌ NADP+ + Reduced thioredoxin | cytosol | 1.8.1.9 | BE19_RS19675 or WP_000537418.1 | -